One subsystem of AGORA2 Lactobacillus curvatus ERR2221163, a genome-scale metabolic model of Lactobacillus curvatus ERR2221163, version 2.01: 5 reactions and 5 genes.
Reactions are grouped by the subsystem they have in other AGORA2 strains.

reaction | equation | compartment | EC | gene rule | PMID
3-deoxy-D-arabino-heptulosonate 7-phosphate synthetase | D-Erythrose 4-phosphate + Water + Phosphoenolpyruvate → 2-Dehydro-3-deoxy-D-arabino-heptonate 7-phosphate + hydrogenphosphate | cytoplasm | 4.1.2.15 | unknown genes and ERR2221163.contigs.RAST.CDS.47 | -
3-dehydroquinate synthase | 2-Dehydro-3-deoxy-D-arabino-heptonate 7-phosphate → 3-Dehydroquinate + hydrogenphosphate | cytoplasm | 4.2.3.4 | ERR2221163.contigs.RAST.CDS.46 | -
3-dehydroquinate dehydratase, irreversible | 3-Dehydroquinate → 3-Dehydroshikimate + Water | cytoplasm | 4.2.1.10 | ERR2221163.contigs.RAST.CDS.895 | -
shikimate dehydrogenase | 3-Dehydroshikimate + proton + Nicotinamide adenine dinucleotide phosphate - reduced ⇌ Nicotinamide adenine dinucleotide phosphate + Shikimate | cytoplasm | 1.1.1.25 | ERR2221163.contigs.RAST.CDS.48 | -
shikimate kinase | ATP + Shikimate → ADP + proton + Shikimate 5-phosphate | cytoplasm | 2.7.1.71 | ERR2221163.contigs.RAST.CDS.45 | -

Genes: ERR2221163.contigs.RAST.CDS.47, ERR2221163.contigs.RAST.CDS.46, ERR2221163.contigs.RAST.CDS.895, ERR2221163.contigs.RAST.CDS.48, ERR2221163.contigs.RAST.CDS.45

Subsystem: Phenylalanine metabolism